One subsystem of Path2Models BMID000000141542, a genome-scale metabolic model of Brucella suis (strain ATCC 23445 / NCTC 10510): 53 reactions and 62 genes.
The model assigns no subsystems; reactions are grouped by the KEGG pathway of their KEGG reaction, so a group may be only a fragment of its pathway. Arrows are two-way because the pipeline did not curate directions.

reaction | equation | compartment | EC | gene rule | PMID
ATP:UMP phosphotransferase | UDP + ADP <-> ATP + UMP(2-) | intracellular | 2.7.4.14, 2.7.4.22, 2.7.4.25, 2.7.4.4 | BSUIS_A1207 or BSUIS_A0028 or MetaCyc_GJIC_28_MONOMER or MetaCyc_GJIC_1198_MONOMER | -
UMP:diphosphate phospho-alpha-D-ribosyltransferase | uracil + 5-phosphoribosyl diphosphate <-> diphosphate(3-) + UMP(2-) | intracellular | 2.4.2.9 | BSUIS_B1062 or MetaCyc_GJIC_3065_MONOMER | -
Orotidine-5'-phosphate:diphosphate phospho-alpha-D-ribosyl-transferase | orotate + 5-phosphoribosyl diphosphate <-> diphosphate(3-) + orotidine 5'-phosphate(3-) | intracellular | 2.4.2.10 | BSUIS_A0681 or MetaCyc_GJIC_674_MONOMER | -
orotidine-5'-phosphate carboxy-lyase (UMP-forming) | H(+) + orotidine 5'-phosphate(3-) <-> CO(2) + UMP(2-) | intracellular | 4.1.1.23 | BSUIS_A1968 or MetaCyc_GJIC_1959_MONOMER | -
Uridine 5'-monophosphate phosphohydrolase | H2O + UMP(2-) <-> uridine + phosphate | intracellular | 3.1.3.1, 3.1.3.2, 3.1.3.25, 3.1.3.31, 3.1.3.5, 3.1.4.16 | BSUIS_A0924 | -
GTP:uridine 5'-phosphotransferase | H(+) + uridine + GTP <-> H(+) + GDP(2-) + UMP(2-) | intracellular | 2.7.1.48 | - | -
GTP:cytidine 5'-phosphotransferase | H(+) + cytidine + GTP <-> H(+) + GDP(2-) + CMP | intracellular | 2.7.1.-, 2.7.1.48 | - | -
Uridine triphosphate pyrophosphohydrolase | H(+) + diphosphate(3-) + UMP(2-) <-> UTP (3-) + H2O | intracellular | 3.1.3.31, 3.1.4.1, 3.6.1.19, 3.6.1.23, 3.6.1.8, 3.6.1.9 | BSUIS_A0176 | -
UTP:RNA uridylyltransferase | diphosphate(3-) + A 3'-phosphopolynucleotide <-> UTP (3-) + A 3'-phosphopolynucleotide | intracellular | 2.7.7.48, 2.7.7.52, 2.7.7.6 | BSUIS_A0679 or BSUIS_A1257 or BSUIS_A1290 or BSUIS_A1291 | -
polyribonucleotide:phosphate uridylyltransferase | UDP + A 3'-phosphopolynucleotide <-> A 3'-phosphopolynucleotide + phosphate | intracellular | 2.7.7.8 | BSUIS_A2006 | -
CTP:RNA cytidylyltransferase (DNA-directed) | A 3'-phosphopolynucleotide + CTP(3-) <-> diphosphate(3-) + A 3'-phosphopolynucleotide | intracellular | 2.7.7.48, 2.7.7.6 | BSUIS_A0679 or BSUIS_A1257 or BSUIS_A1290 or BSUIS_A1291 | -
polyribonucleotide:phosphate cytidylyltransferase | CDP + A 3'-phosphopolynucleotide <-> A 3'-phosphopolynucleotide + phosphate | intracellular | 2.7.7.8 | BSUIS_A2006 | -
Deoxycytidine triphosphate:DNA deoxynucleotidyltransferase (DNA-directed) | diphosphate(3-) + DNA <-> dCTP(3-) + DNA | intracellular | 2.7.7.7 | BSUIS_A0002 or BSUIS_A0036 or BSUIS_A0128 or BSUIS_A0718 or BSUIS_A0864 or BSUIS_A1037 or BSUIS_A1898 or BSUIS_A1912 or BSUIS_B0621 or BSUIS_B1001 | -
ATP:dCDP phosphotransferase | H(+) + ATP + dCDP <-> dCTP(3-) + ADP | intracellular | 2.7.4.6 | BSUIS_A0722 or MetaCyc_GJIC_715_MONOMER | -
dCTP aminohydrolase | H(+) + H2O + dCTP(3-) <-> NH4(+) + dUTP(3-) | intracellular | 3.5.4.13, 3.5.4.14 | BSUIS_A0334 or MetaCyc_GJIC_331_MONOMER | -
dUTP nucleotidohydrolase | H2O + dUTP(3-) <-> H(+) + diphosphate(3-) + dUMP | intracellular | 3.6.1.19, 3.6.1.23 | BSUIS_B1150 or BSUIS_A0176 or MetaCyc_GJIC_3155_MONOMER | -
ATP:dUMP phosphotransferase | dUDP + ADP <-> dUMP + ATP | intracellular | 2.7.4.14, 2.7.4.22, 2.7.4.25, 2.7.4.4, 2.7.4.9, 2.7.4.- | BSUIS_A1036 | -
5,10-Methylenetetrahydrofolate:dUMP C-methyltransferase | (6R)-5,10-methylenetetrahydrofolate + dUMP <-> dTMP + dihydrofolate(2-) | intracellular | 2.1.1.45 | BSUIS_A1450 or MetaCyc_GJIC_1438_MONOMER | -
ATP:dTMP phosphotransferase | dTDP + ADP <-> dTMP + ATP | intracellular | 2.7.4.12, 2.7.4.9 | BSUIS_A1036 or MetaCyc_GJIC_1027_MONOMER | -
Thymidylate 5'-phosphohydrolase | H2O + dTMP <-> thymidine + phosphate | intracellular | 3.1.3.35, 3.1.3.5 | BSUIS_A0924 | -
ATP:thymidine 5'-phosphotransferase | H(+) + dTMP + ADP <-> ATP + thymidine | intracellular | 2.7.1.21 | - | -
thymidine:phosphate deoxy-alpha-D-ribosyltransferase | thymidine + phosphate <-> thymine + 2-deoxy-alpha-D-ribose 1-phosphate(2-) | intracellular | 2.4.2.2, 2.4.2.4 | - | -
5,6-Dihydrothymine:NAD+ oxidoreductase | H(+) + NADH(2-) + thymine <-> 5,6-dihydrothymine + NAD(+) | intracellular | 1.3.1.1 | MetaCyc_GJIC_304_MONOMER | -
5,6-Dihydrothymine amidohydrolase | H2O + 5,6-dihydrothymine <-> H(+) + 3-ureido-isobutyrate | intracellular | 3.5.2.2 | BSUIS_A0302 | -
(S)-dihydroorotate:NAD+ oxidoreductase | H(+) + NADH(2-) + orotate <-> (S)-dihydroorotate + NAD(+) | intracellular | 1.3.1.14, 1.3.3.2, 1.3.99.11 | BSUIS_A0339 or MetaCyc_GJIC_336_MONOMER | -
(S)-dihydroorotate amidohydrolase | H2O + (S)-dihydroorotate <-> H(+) + N-carbamoyl-L-aspartate(2-) | intracellular | 3.5.2.3 | BSUIS_A0696 or BSUIS_B0597 or MetaCyc_GJIC_2606_MONOMER or MetaCyc_GJIC_689_MONOMER | -
carbamoyl-phosphate:L-aspartate carbamoyltransferase | H(+) + N-carbamoyl-L-aspartate(2-) + phosphate <-> carbamoyl phosphate(2-) + L-aspartate(1-) | intracellular | 2.1.3.2 | BSUIS_B0596 or MetaCyc_GJIC_2605_MONOMER | -
hydrogen-carbonate:L-glutamine amido-ligase (ADP-forming, carbamate-phosphorylating) | H2O + 2 ATP + L-glutamine zwitterion + bicarbonate <-> 2 H(+) + carbamoyl phosphate(2-) + 2 ADP + L-glutamate + phosphate | intracellular | 6.3.5.5 | BSUIS_A1539 or BSUIS_A1545 or MetaCyc_GJIC_1529_MONOMER or MetaCyc_GJIC_1535_MONOMER | -
UTP:L-glutamine amido-ligase (ADP-forming) | 2 H(+) + CTP(3-) + ADP + L-glutamate + phosphate <-> UTP (3-) + H2O + ATP + L-glutamine zwitterion | intracellular | 6.3.4.2 | BSUIS_A1183 or MetaCyc_GJIC_1174_MONOMER | -
ATP:UDP phosphotransferase | H(+) + UDP + ATP <-> UTP (3-) + ADP | intracellular | 2.7.4.6 | BSUIS_A0722 or MetaCyc_GJIC_715_MONOMER | -
CTP aminohydrolase | H(+) + H2O + CTP(3-) <-> UTP (3-) + NH4(+) | intracellular | 3.5.4.13 | BSUIS_A0334 | -
UTP:ammonia ligase (ADP-forming) | 2 H(+) + CTP(3-) + ADP + phosphate <-> UTP (3-) + NH4(+) + ATP | intracellular | 6.3.4.2 | BSUIS_A1183 | -
Cytosine aminohydrolase | H(+) + H2O + cytosine <-> NH4(+) + uracil | intracellular | 3.5.4.1 | - | -
Cytidine aminohydrolase | H(+) + H2O + cytidine <-> NH4(+) + uridine | intracellular | 3.5.4.5 | - | -
Uridine:phosphate alpha-D-ribosyltransferase | uridine + phosphate <-> uracil + alpha-D-ribose 1-phosphate(2-) | intracellular | 2.4.2.2, 2.4.2.3 | - | -
5,6-Dihydrouracil:NAD+ oxidoreductase | H(+) + NADH(2-) + uracil <-> 5,6-dihydrouracil + NAD(+) | intracellular | 1.3.1.1 | MetaCyc_GJIC_304_MONOMER | -
5,6-Dihydrouracil amidohydrolase | H2O + 5,6-dihydrouracil <-> H(+) + N-carbamoyl-beta-alaninate | intracellular | 3.5.2.2 | BSUIS_A0302 | -
ATP:uridine 5'-phosphotransferase | H(+) + ADP + UMP(2-) <-> uridine + ATP | intracellular | 2.7.1.48 | - | -
(S)-dihydroorotate:fumarate oxidoreductase | orotate + succinate(2-) <-> (S)-dihydroorotate + fumarate(2-) | intracellular | 1.3.98.1 | BSUIS_A0339 or MetaCyc_GJIC_336_MONOMER | -
(S)-dihydroorotate:quinone oxidoreductase | orotate + a quinol <-> a quinone + (S)-dihydroorotate | intracellular | 1.3.5.2 | BSUIS_A0339 | -
deoxythymidine triphosphate:DNA deoxynucleotidyltransferase (DNA-directed) | diphosphate(3-) + DNA <-> dTTP(3-) + DNA | intracellular | 2.7.7.7 | BSUIS_A0002 or BSUIS_A0036 or BSUIS_A0128 or BSUIS_A0718 or BSUIS_A0864 or BSUIS_A1037 or BSUIS_A1898 or BSUIS_A1912 or BSUIS_B0621 or BSUIS_B1001 | -
ATP:dTDP phosphotransferase | H(+) + dTDP + ATP <-> dTTP(3-) + ADP | intracellular | 2.7.4.6 | BSUIS_A0722 or MetaCyc_GJIC_715_MONOMER | -
ATP:dUDP phosphotransferase | H(+) + ATP + dUDP <-> dUTP(3-) + ADP | intracellular | 2.7.4.6 | BSUIS_A0722 or MetaCyc_GJIC_715_MONOMER | -
ATP:CDP phosphotransferase | H(+) + CDP + ATP <-> CTP(3-) + ADP | intracellular | 2.7.4.3, 2.7.4.6 | BSUIS_A0722 or MetaCyc_GJIC_715_MONOMER | -
ATP:CMP phosphotransferase | CDP + ADP <-> ATP + CMP | intracellular | 2.7.4.14, 2.7.4.25, 2.7.4.3 | BSUIS_A0028 or MetaCyc_GJIC_28_MONOMER | -
Cytidine-5'-monophosphate phosphohydrolase | H2O + CMP <-> cytidine + phosphate | intracellular | 3.1.3.1, 3.1.3.2, 3.1.3.5 | BSUIS_A0924 | -
ATP:cytidine 5'-phosphotransferase | H(+) + CMP + ADP <-> ATP + cytidine | intracellular | 2.7.1.-, 2.7.1.48, 2.7.1.76 | - | -
2'-Deoxyuridine 5'-diphosphate:oxidized-thioredoxin 2'-oxidoreductase | thioredoxin + UDP <-> thioredoxin disulfide + H2O + dUDP | intracellular | 1.17.4.1 | BSUIS_A1086 or BSUIS_B0322 or BSUIS_B0323 | -
NADPH:oxidized-thioredoxin oxidoreductase | H(+) + thioredoxin disulfide + NADPH <-> thioredoxin + NADP(+) | intracellular | 1.6.4.5, 1.8.1.9 | BSUIS_A1070 or BSUIS_A1555 or MetaCyc_GJIC_1545_MONOMER | -
2'-Deoxycytidine diphosphate:oxidized-thioredoxin 2'-oxidoreductase | thioredoxin + CDP <-> thioredoxin disulfide + H2O + dCDP | intracellular | 1.17.4.1 | BSUIS_A1086 or BSUIS_B0322 or BSUIS_B0323 or MetaCyc_GJIC_2333_MONOMER or MetaCyc_GJIC_2334_MONOMER or MetaCyc_GJIC_1077_MONOMER | -
ATP:dCMP phosphotransferase | dCDP + ADP <-> dCMP(2-) + ATP | intracellular | 2.7.4.14, 2.7.4.25, 2.7.4.- | BSUIS_A0028 or MetaCyc_GJIC_28_MONOMER | -
2'-Deoxycytidine 5'-monophosphate phosphohydrolase | H2O + dCMP(2-) <-> 2'-deoxycytidine + phosphate | intracellular | 3.1.3.-, 3.1.3.5 | BSUIS_A0924 | -
dCDP nucleotidohydrolase | H2O + dCDP <-> H(+) + dCMP(2-) + phosphate | intracellular | 3.6.1.12, 3.6.1.15, 3.6.1.19, 3.6.1.6, 3.6.1.9 | BSUIS_A0028 | -

Subsystem: Pyrimidine metabolism